A KEGG organism pathway
Organism: Promicromonospora sp. MS192 (Prokaryotes > Bacteria > Actinomycetota > Promicromonospora)
Projected from a reference pathway through KEGG orthologs, so not all of it need apply to this organism.
Only part of this genome's gene assignments is listed here.

Reactions:
* Glycerone phosphate => D-Glyceraldehyde 3-phosphate. D-Glyceraldehyde 3-phosphate <=> Glycerone phosphate (R01015, EC 5.3.1.1). Catalysed by triosephosphate isomerase (TIM): tpiA (ACO229_06000).
* 1D-myo-Inositol 3-phosphate => 1-Phosphatidyl-1D-myo-inositol 3-phosphate. 1D-myo-Inositol 3-phosphate + CDP-diacylglycerol <=> 1-Phosphatidyl-1D-myo-inositol 3-phosphate + CMP (R13328, EC 2.7.8.-). Catalysed by phosphatidylinositol phosphate synthase: pgsA (ACO229_05100).

Name of this pathway: Inositol phosphate metabolism - Promicromonospora sp. MS192
KEGG pathway proz00562
Class: Metabolism > Carbohydrate metabolism
